A KEGG organism pathway
Organism: Helicobacter pylori BM012S (Prokaryotes > Bacteria > Campylobacterota > Helicobacter)
Projected from a reference pathway through KEGG orthologs, so not all of it need apply to this organism.

## Reactions
* 2-Hydroxymuconate <=> gamma-Oxalocrotonate (R03966, EC 5.3.2.6). Catalysed by 4-oxalocrotonate tautomerase: U064_0754.
* 2-Hydroxy-5-methyl-cis,cis-muconate <=> 2-Oxo-5-methyl-cis-muconate (R05389, EC 5.3.2.6). Catalysed by 4-oxalocrotonate tautomerase: U064_0754.
* Phenol => 4-Hydroxybenzoate. 4-Hydroxybenzoate <=> Phenol + CO2 (R01238, EC 4.1.1.61). Catalysed by flavin prenyltransferase: U064_1502.

Name of this pathway: Degradation of aromatic compounds - Helicobacter pylori BM012S
KEGG pathway hez01220
Class: Pathway map
